consortium_reduced.xml (maxm4/paSAmcs): Reactions with no subsystem (part 3 of 3)
Organism: an organism or community that the file does not name
973 reactions.

612. rsub_758
   h2o_c_SA + gln__L_c_SA => glu__L_c_SA + nh4_c_SA  (int)

613. rsub_887
   2 h2o_c_SA + glu__L_c_SA + succoa_c_SA + thdp_c_SA => coa_c_SA + akg_c_SA + 26dap_LL_c_SA + succ_c_SA  (int)

614. rsub_986
   2 h_c_SA + fad_c_SA + mqn7_c_SA + succ_c_SA => fum_c_SA + mql7_c_SA + fadh2_c_SA  (int)

615. rsub_717
   mqn7_c_SA + fadh2_c_SA => fad_c_SA + mql7_c_SA  (int)

616. rsub_778
   pro__L_c_SA + fad_c_SA => h_c_SA + fadh2_c_SA + 1pyr5c_c_SA  (int)

617. rsub_876
   4 h_c_SA + 3 nadph_c_SA + no2_c_SA => h2o_c_SA + 3 nadp_c_SA + nh4oh_c_SA  (int)

618. rsub_716
   h2o_c_SA + pep_c_SA <=> 3pg_c_SA  (int)

619. rsub_870
   nad_c_SA + 3pg_c_SA => h_c_SA + nadh_c_SA + 3php_c_SA  (int)

620. rsub_920
   glu__L_c_SA + 3php_c_SA => akg_c_SA + pser__L_c_SA  (int)

621. rsub_921
   h2o_c_SA + pser__L_c_SA => h_c_SA + pi_c_SA + ser__L_c_SA  (int)

622. rsub_884
   h_c_SA + pi_c_SA + xtsn_c_SA <=> r1p_c_SA + xan_c_SA  (int)

623. rsub_934
   h_c_SA + pi_c_SA + ins_c_SA <=> hxan_c_SA + r1p_c_SA  (int)

624. rsub_786
   prpp_c_SA + hxan_c_SA => ppi_c_SA + imp_c_SA  (int)

625. rsub_764
   h2o_c_SA + nad_c_SA + imp_c_SA => h_c_SA + nadh_c_SA + xmp_c_SA  (int)

626. rsub_890
   h_c_SA + pi_c_SA + uri_c_SA => ura_c_SA + r1p_c_SA  (int)

627. rsub_950
   prpp_c_SA + ura_c_SA => ump_c_SA + ppi_c_SA  (int)

628. rsub_916
   4 h_c_SA + sufbcd_2fe2s_c_SA => 2fe2s_c_SA + sufbcd_c_SA  (int)

629. rsub_581
   amet_c_SA + dtbt_c_SA + 2fe2s_c_SA => h_c_SA + dad_5_c_SA + met__L_c_SA + btn_c_SA + 2fe1s_c_SA  (int)

630. rsub_930
   h_c_SA + pi_c_SA + gsn_c_SA => gua_c_SA + r1p_c_SA  (int)

631. rsub_948
   h_c_SA + nadph_c_SA + trdox_c_SA => nadp_c_SA + trdrd_c_SA  (int)

632. rsub_905
   atp_c_SA + trdrd_c_SA => h2o_c_SA + trdox_c_SA + datp_c_SA  (int)

633. rsub_616
   uri_c_SA + datp_c_SA => ump_c_SA + dadp_c_SA  (int)

634. rsub_725
   h2o_c_SA + gam6p_c_SA => nh4_c_SA + f6p_c_SA  (int)

635. rsub_865
   atp_c_SA + f6p_c_SA => h_c_SA + adp_c_SA + fdp_c_SA  (int)

636. rsub_951
   h2o_c_SA + 2 h_c_SA + urea_c_SA => co2_c_SA + 2 nh4_c_SA  (int)

637. rsub_832
   nh4_c_SA => nh4_e_SA  (int)

638. rsub_674
   nh4_e_SA <=> Ammonium  (int)

639. rsub_834
   k_c_SA + nh4_e_SA => nh4_c_SA + k_e_SA  (int)

640. rsub_775
   h2o_c_SA + atp_c_SA + k_e_SA => h_c_SA + pi_c_SA + adp_c_SA + k_c_SA  (int)

641. rsub_980
   3 h_c_SA + 2 atp_c_SA + orn_c_SA + 2 cit_c_SA => 2 amp_c_SA + 2 ppi_c_SA + stfrnA_c_SA  (int)

642. rsub_941
   h2o_c_SA + atp_c_SA + stfrnA_c_SA => h_c_SA + pi_c_SA + adp_c_SA + stfrnA_e_SA  (int)

643. rsub_937
   stfrnA_e_SA + fe2_e_SA => istfrnA_e_SA  (int)

644. rsub_949
   h2o_c_SA + atp_c_SA + istfrnA_e_SA => h_c_SA + pi_c_SA + adp_c_SA + fe2_c_SA + stfrnA_c_SA  (int)

645. rsub_981
   stfrnA_c_SA => stfrnA_e_SA  (int)

646. rsub_776
   h_e_SA + k_e_SA => h_c_SA + k_c_SA  (int)

647. rsub_872
   g6p_c_SA <=> f6p_c_SA  (int)

648. rsub_939
   e4p_c_SA + xu5p__D_c_SA <=> f6p_c_SA + g3p_c_SA  (int)

649. rsub_995
   s7p_c_SA + g3p_c_SA <=> f6p_c_SA + e4p_c_SA  (int)

650. rsub_938
   r5p_c_SA + xu5p__D_c_SA <=> s7p_c_SA + g3p_c_SA  (int)

651. rsub_868
   atp_c_SA + s7p_c_SA => adp_c_SA + s17bp_c_SA  (int)

652. rsub_727
   h2o_c_SA + atp_c_SA + fe2_e_SA => h_c_SA + pi_c_SA + adp_c_SA + fe2_c_SA  (int)

653. rsub_730
   h2o_c_SA + g6p_c_SA => pi_c_SA + glc__D_c_SA  (int)

654. rsub_582
   g6p_c_SA + glc__D_c_SA => h2o_c_SA  (int)

655. rsub_757
   h2o_c_SA + nad_c_SA + atp_c_SA + glyald_c_SA => 2 h_c_SA + nadh_c_SA + adp_c_SA + 3pg_c_SA  (int)

656. rsub_846
   nadh_c_SA + 2 o2_c_SA + 2 no_c_SA => h_c_SA + nad_c_SA + 2 no3_c_SA  (int)

657. rsub_804
   nad_c_SA + mal__L_c_SA => co2_c_SA + nadh_c_SA + pyr_c_SA  (int)

658. rsub_845
   atp_c_SA + hco3_c_SA + pyr_c_SA => h_c_SA + pi_c_SA + adp_c_SA + oaa_c_SA  (int)

659. rsub_889
   h2o_c_SA + pyr_c_SA + mqn7_c_SA => co2_c_SA + ac_c_SA + mql7_c_SA  (int)

660. rsub_805
   2 h2o_c_SA + nad_c_SA => h_c_SA + amp_c_SA + ncam_c_SA + r1p_c_SA  (int)

661. rsub_833
   h2o_c_SA + ncam_c_SA => nh4_c_SA + nac_c_SA  (int)

662. rsub_810
   nad_c_SA + atp_c_SA => nadp_c_SA + adp_c_SA  (int)

663. rsub_901
   nad_c_SA + pphn_c_SA => co2_c_SA + nadh_c_SA + 34hpp_c_SA  (int)

664. rsub_931
   nad_c_SA + thr__L_c_SA => h_c_SA + nadh_c_SA + 2aobut_c_SA  (int)

665. rsub_759
   h2o_c_SA + prpp_c_SA + gln__L_c_SA => glu__L_c_SA + ppi_c_SA + pram_c_SA  (int)

666. rsub_910
   atp_c_SA + gly_c_SA + pram_c_SA => h_c_SA + pi_c_SA + adp_c_SA + gar_c_SA  (int)

667. rsub_765
   h2o_c_SA + ins_c_SA => rib__D_c_SA + hxan_c_SA  (int)

668. rsub_994
   hxan <=> hxan_c_SA  (int)

669. rsub_891
   atp_c_SA + rib__D_c_SA => h_c_SA + adp_c_SA + r5p_c_SA  (int)

670. rsub_919
   atp_c_SA + r5p_c_SA => h_c_SA + amp_c_SA + prpp_c_SA  (int)

671. rsub_970
   prpp_c_SA + xan_c_SA => ppi_c_SA + xmp_c_SA  (int)

672. rsub_844
   h2o_c_SA + atp_c_SA + gln__L_c_SA + xmp_c_SA => 2 h_c_SA + glu__L_c_SA + amp_c_SA + ppi_c_SA + gmp_c_SA  (int)

673. rsub_862
   h2o_c_SA + gmp_c_SA => pi_c_SA + gsn_c_SA  (int)

674. rsub_857
   h2o_c_SA + gsn_c_SA => rib__D_c_SA + gua_c_SA  (int)

675. rsub_892
   atp_c_SA + rib__D_c_SA => adp_c_SA + r5p_c_SA  (int)

676. rsub_897
   h2o_c_SA + atp_c_SA + rib__D_c_SA => h_c_SA + pi_c_SA + adp_c_SA + rib__D_e_SA  (int)

677. rsub_695
   rib__D_e_SA <=> rib__D  (int)

678. rsub_449
   rib__D_e_PA <=> rib__D  (int)

679. rsub_993
   rib__D_e_SA => rib__D_c_SA  (int)

680. rsub_852
   h2o_c_SA + xmp_c_SA => pi_c_SA + xtsn_c_SA  (int)

681. rsub_971
   h2o_c_SA + xtsn_c_SA => rib__D_c_SA + xan_c_SA  (int)

682. rsub_769
   2 h2o_c_SA + his__L_c_SA => nh4_c_SA  (int)

683. rsub_770
   h2o_c_SA + atp_c_SA + his__L_e_SA => h_c_SA + pi_c_SA + adp_c_SA + his__L_c_SA  (int)

684. rsub_771
   h_e_SA + his__L_c_SA => h_c_SA + his__L_e_SA  (int)

685. rsub_652
   his__L_e_SA <=> his__L  (int)

686. rsub_459
   his__L_e_PA <=> his__L  (int)

687. rsub_785
   h2o_c_SA + atp_c_SA + hom__L_c_SA => h_c_SA + pi_c_SA + adp_c_SA + thr__L_c_SA  (int)

688. rsub_928
   thr__L_c_SA <=> acald_c_SA + gly_c_SA  (int)

689. rsub_932
   thr__L_c_SA => 2obut_c_SA + nh4_c_SA  (int)

690. rsub_790
   h2o_c_SA + atp_c_SA => h_c_SA + pi_c_SA + adp_c_SA  (int)

691. rsub_795
   h2o_c_SA + atp_c_SA + mn2_e_SA => h_c_SA + pi_c_SA + adp_c_SA + mn2_c_SA  (int)

692. rsub_808
   h2o_c_SA + atp_c_SA + met__L_c_SA => pi_c_SA + ppi_c_SA + amet_c_SA  (int)

693. rsub_766
   amet_c_SA + hcys__L_c_SA => h_c_SA + ahcys_c_SA + met__L_c_SA  (int)

694. rsub_817
   h_e_SA + met__L_c_SA => h_c_SA + met__L_e_SA  (int)

695. rsub_665
   met__L_e_SA <=> met__L  (int)

696. rsub_267
   h2o_c_PA + atp_c_PA + met__L => h_c_PA + pi_c_PA + adp_c_PA + met__L_c_PA  (int)

697. rsub_385
   h_e_PA + tyr__L_e_PA <=> h_c_PA + tyr__L_c_PA  (int)

698. rsub_399
   h_e_PA + lys__L_e_PA <=> h_c_PA + lys__L_c_PA  (int)

699. rsub_40
   nadh_c_PA + h_c_PA + 2tddACP_c_PA => nad_c_PA + ddcaACP_c_PA  (int)

700. rsub_67
   nad_c_PA + mal__L_c_PA => nadh_c_PA + co2_c_PA + pyr_c_PA  (int)

701. rsub_41
   nadh_c_PA + h_c_PA + hdeACP_c_PA => nad_c_PA + palmACP_c_PA  (int)

702. rsub_71
   nad_c_PA + 5 h2o_c_PA + 2 atp_c_PA + gln__L_c_PA + chor_c_PA + gtp_c_PA => nadh_c_PA + 6 h_c_PA + h_e_PA + 4 pi_c_PA + pyr_c_PA + adp_c_PA + for_c_PA + dhf_c_PA + ppi_c_PA + amp_c_PA + glyclt  (int)

703. rsub_384
   atp_c_PA + for_c_PA + gar_c_PA => h_c_PA + pi_c_PA + adp_c_PA + fgam_c_PA  (int)

704. rsub_415
   h_e_PA + his__L_e_PA <=> h_c_PA + his__L_c_PA  (int)

705. rsub_416
   h_c_PA + urcan_c_PA => h_e_PA  (int)

706. rsub_393
   h_e_PA + no2_e_PA => h_c_PA + no2_c_PA  (int)

707. rsub_42
   nadh_c_PA + h_c_PA + thenedacp_c_PA => nad_c_PA + hedacp_c_PA  (int)

708. rsub_77
   fad_c_PA + nad_c_PA + 3 h2o_c_PA + coa_c_PA + o2_c_PA + akg_c_PA + atp_c_PA + lys__L_c_PA => fadh2_c_PA + b2coa_c_PA + nadh_c_PA + 3 h_c_PA + 2 co2_c_PA + pi_c_PA + h2o2_c_PA + adp_c_PA + glu__L_c_PA + nh4_c_PA  (int)

709. rsub_80
   fad_c_PA + h2o_c_PA + pro__L_c_PA <=> fadh2_c_PA + glu5sa_c_PA  (int)

710. rsub_79
   nad_c_PA + h2o_c_PA + glu5sa_c_PA => nadh_c_PA + 2 h_c_PA + glu__L_c_PA  (int)

711. rsub_439
   h_e_PA + glu__L_e_PA <=> h_c_PA + glu__L_c_PA  (int)

712. rsub_421
   h_c_PA + oaa_c_PA + atp_c_PA => co2_c_PA + adp_c_PA + pep_c_PA  (int)

713. rsub_225
   pep_c_PA + fru_e_PA => pyr_c_PA + f6p_c_PA  (int)

714. rsub_305
   pyr_c_PA + atp_c_PA + hco3_c_PA => h_c_PA + pi_c_PA + oaa_c_PA + adp_c_PA  (int)

715. rsub_43
   nadh_c_PA + h_c_PA + 2theACP_c_PA => nad_c_PA + hexACP_c_PA  (int)

716. rsub_8
   nad_c_PA + h_c_PA + coa_c_PA + asp__L_c_PA + pyr_c_PA => nadh_c_PA + 2 co2_c_PA + accoa_c_PA + ala__L_c_PA  (int)

717. rsub_223
   na1_e_PA + ala__L_e_PA <=> na1_c_PA + ala__L_c_PA  (int)

718. rsub_254
   ala__L_c_PA => ala__D_c_PA  (int)

719. rsub_160
   h2o_c_PA + o2_c_PA + ala__D_c_PA => h2o2_c_PA + pyr_c_PA + nh4_c_PA  (int)

720. rsub_315
   h2o_c_PA + pyr_c_PA + atp_c_PA => h_c_PA + pi_c_PA + amp_c_PA + pep_c_PA  (int)

721. rsub_435
   h_e_PA + cit_e_PA + mg2_e_PA <=> h_c_PA + cit_c_PA + mg2_c_PA  (int)

722. rsub_199
   cit_c_PA <=> h2o_c_PA + acon_C_c_PA  (int)

723. rsub_198
   icit_c_PA <=> h2o_c_PA + acon_C_c_PA  (int)

724. rsub_154
   h2o_c_PA + damp_c_PA => h_e_PA + pi_c_PA + dad_2  (int)

725. rsub_407
   h_e_PA + lac__L => h_c_PA + lac__L_c_PA  (int)

726. rsub_436
   h_e_PA + cit_e_PA <=> h_c_PA + cit_c_PA  (int)

727. rsub_200
   cit_c_PA <=> icit_c_PA  (int)

728. rsub_340
   icit_c_PA => succ_c_PA + glx_c_PA  (int)

729. rsub_169
   na1_e_PA + succ_e_PA <=> succ_c_PA + na1_c_PA  (int)

730. rsub_168
   na1_e_PA + mal__L_e_PA <=> mal__L_c_PA + na1_c_PA  (int)

731. rsub_221
   q8_c_PA + mal__L_c_PA => q8h2_c_PA + oaa_c_PA  (int)

732. rsub_179
   q8h2_c_PA + no3_c_PA => h2o_c_PA + q8_c_PA + no2_c_PA  (int)

733. rsub_155
   h2o_c_PA + dcmp_c_PA => h_e_PA + pi_c_PA + dcyt  (int)

734. rsub_432
   h_e_PA + pro__L_e_PA => h_c_PA + pro__L_c_PA  (int)

735. rsub_438
   h_e_PA + asp__L_e_PA <=> h_c_PA + asp__L_c_PA  (int)

736. rsub_60
   h_c_PA + nadph_c_PA + asp__L_c_PA + atp_c_PA => nadp_c_PA + pi_c_PA + adp_c_PA + aspsa_c_PA  (int)

737. rsub_99
   h_c_PA + nadph_c_PA + aspsa_c_PA => nadp_c_PA + hom_L_c_PA  (int)

738. rsub_264
   h2o_c_PA + atp_c_PA + hom_L_c_PA => h_c_PA + pi_c_PA + adp_c_PA + thr__L_c_PA  (int)

739. rsub_44
   nadh_c_PA + h_c_PA + 3htdACP_c_PA => nad_c_PA + h2o_c_PA + myrsACP_c_PA  (int)

740. rsub_157
   h2o_c_PA + dtmp_c_PA => h_e_PA + pi_c_PA + thymd  (int)

741. rsub_437
   2 h_e_PA + asp__L_e_PA => 2 h_c_PA + asp__L_c_PA  (int)

742. rsub_45
   nadh_c_PA + 3 h_c_PA + nadph_c_PA + palmACP_c_PA + malACP_c_PA => nad_c_PA + h2o_c_PA + nadp_c_PA + co2_c_PA + ocdACP_c_PA + ACP_c_PA  (int)

743. rsub_158
   h2o_c_PA + ump_c_PA => h_e_PA + pi_c_PA  (int)

744. rsub_453
   h_e_PA <=> H+  (int)

745. rsub_473
   h_c_PA + pyr_c_PA <=> h_e_PA + pyr  (int)

746. rsub_482
   h_e_PA + pyo_c_PA => h_c_PA  (int)

747. rsub_46
   nadh_c_PA + h_c_PA + 2toceACP_c_PA => nad_c_PA + ocACP_c_PA  (int)

748. rsub_83
   nad_c_PA + h2o_c_PA + sucsal_c_PA => nadh_c_PA + 2 h_c_PA + succ_c_PA  (int)

749. rsub_47
   nadh_c_PA + h_c_PA + tmrs2eACP_c_PA => nad_c_PA + myrsACP_c_PA  (int)

750. rsub_84
   nad_c_PA + h_e_PA + lac__D <=> nadh_c_PA + 2 h_c_PA + pyr_c_PA  (int)

751. rsub_59
   h_c_PA + nadph_c_PA + trdox_c_PA => nadp_c_PA + trdrd_c_PA  (int)

752. rsub_176
   trdrd_c_PA + cdp_c_PA => h2o_c_PA + trdox_c_PA + dcdp_c_PA  (int)

753. rsub_171
   h2o_c_PA + atp_c_PA + ile__L_e_PA => h_c_PA + pi_c_PA + adp_c_PA + ile__L_c_PA  (int)

754. rsub_61
   nadh_c_PA + h_c_PA + q8_c_PA => nad_c_PA + q8h2_c_PA  (int)

755. rsub_86
   nad_c_PA + dhlam_c_PA => nadh_c_PA + h_c_PA + lpam_c_PA  (int)

756. rsub_62
   nadh_c_PA + h_c_PA + ubq9_c_PA => nad_c_PA + q9h2_c_PA  (int)

757. rsub_87
   nad_c_PA + h2o_c_PA + 2 coa_c_PA + akg_c_PA + 2mb2coa_c_PA + lpam_c_PA + ile__L_c_PA => nadh_c_PA + co2_c_PA + accoa_c_PA + ppcoa_c_PA + glu__L_c_PA + 2mbcoa_c_PA + dhlam_c_PA  (int)

758. rsub_414
   o2_c_PA + 2 2mbcoa_c_PA => 2 h2o_c_PA + 2 2mb2coa_c_PA  (int)

759. rsub_173
   h2o_c_PA + atp_c_PA + ala__L_e_PA => h_c_PA + pi_c_PA + adp_c_PA + ala__L_c_PA  (int)

760. rsub_90
   h_c_PA + nadph_c_PA + atp_c_PA + 2dhglcn_e_PA => nadp_c_PA + 6pgc_c_PA + adp_c_PA  (int)

761. rsub_333
   pi_c_PA + glycogen_c_PA => g1p_c_PA  (int)

762. rsub_334
   atp_c_PA + g1p_c_PA => adp_c_PA + ppi_c_PA + glycogen_c_PA  (int)

763. rsub_395
   h2o_c_PA + ppi_c_PA => h_c_PA + 2 pi_c_PA  (int)

764. rsub_425
   pi_c_PA + gly3p_e_PA <=> gly3p_c_PA + pi_e_PA  (int)

765. rsub_375
   gly3p_c_PA + palmACP_c_PA => ACP_c_PA + 1hdecg3p_c_PA  (int)

766. rsub_117
   palmACP_c_PA + 1hdecg3p_c_PA => ACP_c_PA + pa160_c_PA  (int)

767. rsub_376
   gly3p_c_PA + ocdACP_c_PA => ACP_c_PA + 1odecg3p_c_PA  (int)

768. rsub_118
   ocdACP_c_PA + 1odecg3p_c_PA => ACP_c_PA + pa180_c_PA  (int)

769. rsub_120
   1odecg3p_c_PA + stcoa_c_PA => coa_c_PA + pa180_c_PA  (int)

770. rsub_377
   pmtcoa_c_PA + gly3p_c_PA => coa_c_PA + 1hdecg3p_c_PA  (int)

771. rsub_378
   gly3p_c_PA + stcoa_c_PA => coa_c_PA + 1odecg3p_c_PA  (int)

772. rsub_471
   pi_e_PA <=> Phosphate  (int)

773. rsub_174
   h2o_c_PA + atp_c_PA + thr__L_e_PA => h_c_PA + pi_c_PA + adp_c_PA + thr__L_c_PA  (int)

774. rsub_256
   thr__L_c_PA => nh4_c_PA + 2obut_c_PA  (int)

775. rsub_187
   h2o_c_PA + atp_c_PA + asp__L_e_PA => h_c_PA + asp__L_c_PA + pi_c_PA + adp_c_PA  (int)

776. rsub_188
   h2o_c_PA + atp_c_PA + glu__L_e_PA => h_c_PA + pi_c_PA + adp_c_PA + glu__L_c_PA  (int)

777. rsub_196
   h2o_c_PA + atp_c_PA + k_e_PA => h_c_PA + pi_c_PA + adp_c_PA + k_c_PA  (int)

778. rsub_201
   h2o_c_PA + atp_c_PA + rib__D_e_PA => h_c_PA + pi_c_PA + adp_c_PA + rib__D_c_PA  (int)

779. rsub_202
   h2o_c_PA + atp_c_PA + rib__D_c_PA => h_c_PA + pi_c_PA + adp_c_PA + rib__D_e_PA  (int)

780. rsub_207
   h2o_c_PA + atp_c_PA + no3_e_PA => h_c_PA + pi_c_PA + adp_c_PA + no3_c_PA  (int)

781. rsub_180
   q9h2_c_PA + no3_c_PA => h2o_c_PA + ubq9_c_PA + no2_c_PA  (int)

782. rsub_214
   h2o_c_PA + atp_c_PA + lys__L_e_PA => h_c_PA + pi_c_PA + adp_c_PA + lys__L_c_PA  (int)

783. rsub_218
   4 h2o_c_PA + urcan_c_PA => for_c_PA + glu__L_c_PA + nh4_c_PA  (int)

784. rsub_220
   h2o_c_PA + atp_c_PA + glc__D_e_PA => h_c_PA + pi_c_PA + adp_c_PA + glc__D_c_PA  (int)

785. rsub_356
   atp_c_PA + glc__D_c_PA => adp_c_PA + g6p_B_c_PA  (int)

786. rsub_403
   g6p_c_PA <=> g6p_B_c_PA  (int)

787. rsub_357
   atp_c_PA + glc__D_c_PA => g6p_c_PA + adp_c_PA  (int)

788. rsub_237
   h2o_c_PA + 10fthf_c_PA => h_c_PA + for_c_PA + thf_c_PA  (int)

789. rsub_241
   h2o_c_PA + atp_c_PA => h_c_PA + pi_c_PA + adp_c_PA  (int)

790. rsub_245
   h2o_c_PA + 2 atp_c_PA + gln__L_c_PA + hco3_c_PA => h_c_PA + pi_c_PA + 2 adp_c_PA + glu__L_c_PA + cbp_c_PA  (int)

791. rsub_265
   h2o_c_PA + atp_c_PA + zn2_e_PA => h_c_PA + pi_c_PA + adp_c_PA + zn2_c_PA  (int)

792. rsub_266
   h2o_c_PA + atp_c_PA + zn2_c_PA => h_c_PA + pi_c_PA + adp_c_PA + zn2_e_PA  (int)

793. rsub_284
   h2o_c_PA + cyst_L_c_PA => cys__L_c_PA + nh4_c_PA + 2obut_c_PA  (int)

794. rsub_290
   h2o_c_PA + atp_c_PA + met__L_c_PA => pi_c_PA + amet_c_PA + ppi_c_PA  (int)

795. rsub_85
   2 amet_c_PA + cpppg3_c_PA => 2 co2_c_PA + 2 met__L_c_PA + pppg9_c_PA  (int)

796. rsub_401
   1.5 o2_c_PA + pppg9_c_PA => 3 h2o_c_PA + ppp9_c_PA  (int)

797. rsub_313
   h2o_c_PA + gln__L_c_PA => glu__L_c_PA + nh4_c_PA  (int)

798. rsub_332
   2 h2o_c_PA + o2_c_PA + trp__L_c_PA => 2 h_c_PA + for_c_PA + anth_c_PA + ala__L_c_PA  (int)

799. rsub_360
   h2o_c_PA + atp_c_PA => h_c_PA + pi_c_PA + adp_c_PA  (int)

800. rsub_368
   h2o_c_PA + imp_c_PA => h_c_PA + pi_c_PA + ins_c_PA  (int)

801. rsub_370
   h2o_c_PA + atp_c_PA + gln__L_c_PA + utp_c_PA => 2 h_c_PA + pi_c_PA + adp_c_PA + glu__L_c_PA + ctp_c_PA  (int)

802. rsub_320
   trdrd_c_PA + ctp_c_PA => h2o_c_PA + trdox_c_PA + dctp_c_PA  (int)

803. rsub_383
   h2o_c_PA + atp_c_PA + cd2_c_PA => h_c_PA + pi_c_PA + adp_c_PA + cd2_e_PA  (int)

804. rsub_388
   h2o_c_PA + atp_c_PA => h_c_PA + pi_c_PA + adp_c_PA  (int)

805. rsub_392
   h2o_c_PA + atp_c_PA + asn__L_e_PA => h_c_PA + pi_c_PA + adp_c_PA + asn__L_c_PA  (int)

806. rsub_408
   h2o_c_PA + atp_c_PA + mg2_e_PA => h_c_PA + pi_c_PA + adp_c_PA + mg2_c_PA  (int)

807. rsub_409
   mg2_c_PA <=> mg2_e_PA  (int)

808. rsub_411
   h2o_c_PA + atp_c_PA + urea_e_PA => h_c_PA + pi_c_PA + adp_c_PA + urea_c_PA  (int)

809. rsub_417
   h2o_c_PA + fdp_c_PA => h_c_PA + pi_c_PA + f6p_c_PA  (int)

810. rsub_419
   h2o_c_PA + arg__L_c_PA => nh4_c_PA + citr_L_c_PA  (int)

811. rsub_427
   h2o_c_PA + q8_c_PA + pyr_c_PA => co2_c_PA + q8h2_c_PA + ac_c_PA  (int)

812. rsub_347
   q8_c_PA + dhor_S_c_PA <=> q8h2_c_PA + orot_c_PA  (int)

813. rsub_348
   ubq9_c_PA + dhor_S_c_PA <=> q9h2_c_PA + orot_c_PA  (int)

814. rsub_428
   h2o_c_PA + ubq9_c_PA + pyr_c_PA => co2_c_PA + q9h2_c_PA + ac_c_PA  (int)

815. rsub_443
   H2O <=> h2o_c_PA  (int)

816. rsub_480
   h2o_c_PA + atp_c_PA => h_c_PA + pi_c_PA + adp_c_PA  (int)

817. rsub_476
   pppg9_c_PA => 6 h_c_PA + ppp9_c_PA  (int)

818. rsub_222
   ubq9_c_PA + mal__L_c_PA => q9h2_c_PA + oaa_c_PA  (int)

819. rsub_247
   ubq9_c_PA + lac__L_c_PA => q9h2_c_PA + pyr_c_PA  (int)

820. rsub_82
   fad_c_PA + 2mbcoa_c_PA => fadh2_c_PA + 2mb2coa_c_PA  (int)

821. rsub_330
   ppcoa_c_PA + atp_c_PA + hco3_c_PA => h_c_PA + pi_c_PA + adp_c_PA + succoa_c_PA  (int)

822. rsub_281
   succoa_c_PA + hom_L_c_PA => coa_c_PA + suchms_c_PA  (int)

823. rsub_297
   succoa_c_PA + itacon_c_PA <=> succ_c_PA + itaccoa_c_PA  (int)

824. rsub_95
   nad_c_PA + pphn_c_PA => nadh_c_PA + co2_c_PA + 34hpp_c_PA  (int)

825. rsub_310
   na1_e_PA + ile__L_e_PA <=> ile__L_c_PA + na1_c_PA  (int)

826. rsub_296
   pro__L_e_PA + na1_e_PA <=> pro__L_c_PA + na1_c_PA  (int)

827. rsub_311
   leu__L_e_PA + na1_e_PA <=> leu__L_c_PA + na1_c_PA  (int)

828. rsub_312
   val__L_e_PA + na1_e_PA <=> val__L_c_PA + na1_c_PA  (int)

829. rsub_335
   na1_e_PA + gly_e_PA <=> na1_c_PA + gly_c_PA  (int)

830. rsub_178
   trdrd_c_PA + udp_c_PA => h2o_c_PA + trdox_c_PA + dudp_c_PA  (int)

831. rsub_322
   trdrd_c_PA + utp_c_PA => h2o_c_PA + trdox_c_PA + dutp_c_PA  (int)

832. rsub_709
   thymd => thymd_e_SA  (int)

833. rsub_997
   h_e_SA + thymd_e_SA => h_c_SA + thymd_c_SA  (int)

834. rsub_943
   atp_c_SA + thymd_c_SA => adp_c_SA + dtmp_c_SA  (int)

835. rsub_858
   h2o_c_SA + dtmp_c_SA => pi_c_SA + thymd_c_SA  (int)

836. rsub_998
   na1_e_SA + thymd_e_SA => na1_c_SA + thymd_c_SA  (int)

837. rsub_797
   2 h_e_SA + na1_c_SA + mal__L_e_SA + lac__L_c_SA => 2 h_c_SA + na1_e_SA + lac__L_e_SA + mal__L_c_SA  (int)

838. rsub_658
   lac__L_e_SA => lac__L  (int)

839. rsub_539
   ala__L_e_SA + na1_e_SA => ala__L_c_SA + na1_c_SA  (int)

840. rsub_814
   2 h_e_SA + na1_c_SA => 2 h_c_SA + na1_e_SA  (int)

841. rsub_568
   na1_e_SA + asp__L_e_SA => na1_c_SA + asp__L_c_SA  (int)

842. rsub_599
   na1_e_SA + cytd_e_SA => cytd_c_SA + na1_c_SA  (int)

843. rsub_968
   cytd_c_SA + utp_c_SA => cmp_c_SA + udp_c_SA  (int)

844. rsub_682
   fum + na1_e_SA => na1_c_SA + fum_c_SA  (int)

845. rsub_702
   succ + na1_e_SA => na1_c_SA + succ_c_SA  (int)

846. rsub_756
   na1_e_SA + glu__L_e_SA => glu__L_c_SA + na1_c_SA  (int)

847. rsub_800
   na1_e_SA + mal__L_e_SA => na1_c_SA + mal__L_c_SA  (int)

848. rsub_918
   na1_e_SA + pro__L_e_SA => na1_c_SA + pro__L_c_SA  (int)

849. rsub_246
   q8_c_PA + lac__L_c_PA => q8h2_c_PA + pyr_c_PA  (int)

850. rsub_336
   q8_c_PA + glc__D_e_PA => q8h2_c_PA + g15lac_e_PA  (int)

851. rsub_98
   fad_c_PA + mal__L_c_PA => fadh2_c_PA + oaa_c_PA  (int)

852. rsub_69
   nadph_c_PA + atp_c_PA + e4p_c_PA + 2 pep_c_PA => 3 h_c_PA + nadp_c_PA + 4 pi_c_PA + adp_c_PA + chor_c_PA  (int)

853. rsub_353
   chor_c_PA => pphn_c_PA  (int)

854. rsub_431
   chor_c_PA => pyr_c_PA + 4hbz_c_PA  (int)

855. rsub_250
   his__L_c_PA => nh4_c_PA + urcan_c_PA  (int)

856. rsub_338
   tyr__L_e_PA <=> tyr__L_c_PA  (int)

857. rsub_816
   h2o_c_SA + atp_c_SA + met__L_e_SA => h_c_SA + pi_c_SA + adp_c_SA + met__L_c_SA  (int)

858. rsub_823
   h2o_c_SA + atp_c_SA + mg2_e_SA => h_c_SA + pi_c_SA + adp_c_SA + mg2_c_SA  (int)

859. rsub_791
   mg2_c_SA <=> mg2_e_SA  (int)

860. rsub_842
   h2o_c_SA + ptdoh_MRSA_c_SA => pi_c_SA + dag_MRSA_c_SA  (int)

861. rsub_611
   atp_c_SA + dag_MRSA_c_SA => h_c_SA + adp_c_SA + ptdoh_MRSA_c_SA  (int)

862. rsub_855
   h2o_c_SA + dcmp_c_SA => pi_c_SA + dcyt_c_SA  (int)

863. rsub_861
   h2o_c_SA + dgmp_c_SA => pi_c_SA + dgsn_c_SA  (int)

864. rsub_629
   atp_c_SA + dgsn_c_SA => adp_c_SA + dgmp_c_SA  (int)

865. rsub_863
   h2o_c_SA + dgtp_c_SA => ppi_c_SA + dgmp_c_SA  (int)

866. rsub_866
   h2o_c_SA + gtp_c_SA => ppi_c_SA + gmp_c_SA  (int)

867. rsub_867
   h2o_c_SA + utp_c_SA => ump_c_SA + ppi_c_SA  (int)

868. rsub_879
   h2o_c_SA + atp_c_SA + pi_e_SA => h_c_SA + 2 pi_c_SA + adp_c_SA  (int)

869. rsub_914
   h2o_c_SA + atp_c_SA + pro__L_e_SA => h_c_SA + pi_c_SA + adp_c_SA + pro__L_c_SA  (int)

870. rsub_925
   h2o_c_SA + atp_c_SA + ptrc_e_SA => h_c_SA + pi_c_SA + adp_c_SA + ptrc_c_SA  (int)

871. rsub_924
   orn_c_SA + ptrc_e_SA <=> ptrc_c_SA + orn_e_SA  (int)

872. rsub_679
   orn_e_SA <=> orn  (int)

873. rsub_470
   orn_e_PA <=> orn  (int)

874. rsub_945
   h2o_c_SA + atp_c_SA + istfrnB_e_SA => h_c_SA + pi_c_SA + adp_c_SA + fe2_c_SA + stfrnB_c_SA  (int)

875. rsub_982
   stfrnB_c_SA => stfrnB_e_SA  (int)

876. rsub_954
   stfrnB_e_SA + fe2_e_SA => istfrnB_e_SA  (int)

877. rsub_969
   h2o_c_SA + 8 ipdp_c_SA + frdp_c_SA => h_c_SA + pi_c_SA + udcpp_c_SA + 8 ppi_c_SA  (int)

878. rsub_973
   h2o_c_SA + udcpdp_w_SA => h_c_SA + pi_c_SA + udcpp_c_SA  (int)

879. rsub_999
   h2o_c_SA + thmmp_c_SA => ppi_c_SA + thm_c_SA  (int)

880. rsub_944
   atp_c_SA + thm_c_SA => amp_c_SA + thmpp_c_SA  (int)

881. rsub_746
   atp_c_SA + glc__D_c_SA => adp_c_SA + g6p_B_c_SA  (int)

882. rsub_493
   g6p_B_c_SA <=> g6p_c_SA  (int)

883. rsub_728
   g6p_c_SA => g6p_B_c_SA  (int)

884. rsub_729
   g6p_B_c_SA => f6p_c_SA  (int)

885. rsub_767
   atp_c_SA + glc__D_c_SA => adp_c_SA + g6p_c_SA  (int)

886. rsub_907
   trdrd_c_SA + gtp_c_SA => h2o_c_SA + trdox_c_SA + dgtp_c_SA  (int)

887. rsub_631
   uri_c_SA + dgtp_c_SA => ump_c_SA + dgdp_c_SA  (int)

888. rsub_909
   trdrd_c_SA + utp_c_SA => h2o_c_SA + trdox_c_SA + dutp_c_SA  (int)

889. rsub_904
   accoa_c_SA + ser__L_c_SA => coa_c_SA + acser_c_SA  (int)

890. rsub_585
   acser_c_SA + h2s_c_SA => h_c_SA + ac_c_SA + cys__L_c_SA  (int)

891. rsub_784
   accoa_c_SA + cys__L_c_SA + hom__L_c_SA => coa_c_SA + ac_c_SA + cyst__L_c_SA  (int)

892. rsub_923
   cys__L_c_SA + sufse_c_SA => ala__L_c_SA + sufsesh_c_SA  (int)

893. rsub_906
   ser__L_c_SA => pyr_c_SA + nh4_c_SA  (int)

894. rsub_953
   ser__L_c_SA + 3ig3p_c_SA => h2o_c_SA + g3p_c_SA + trp__L_c_SA  (int)

895. rsub_977
   atp_c_SA + 3php_c_SA => h_c_SA + adp_c_SA + pser__L_c_SA  (int)

896. rsub_754
   h_e_SA + glu__L_e_SA => h_c_SA + glu__L_c_SA  (int)

897. rsub_796
   h_e_SA + mn2_e_SA => h_c_SA + mn2_c_SA  (int)

898. rsub_798
   h_e_SA + mal__L_e_SA => h_c_SA + mal__L_c_SA  (int)

899. rsub_835
   h_e_SA + no2_e_SA => h_c_SA + no2_c_SA  (int)

900. rsub_843
   no3_e_SA + no2_c_SA => no2_e_SA + no3_c_SA  (int)

901. rsub_675
   no2_e_SA <=> no2  (int)

902. rsub_469
   no2_e_PA <=> no2  (int)

903. rsub_917
   h_e_SA + pro__L_e_SA => h_c_SA + pro__L_c_SA  (int)

904. rsub_676
   no3_e_SA => no3  (int)

905. rsub_468
   no3 => no3_e_PA  (int)

906. rsub_847
   nadph_c_SA + 2 o2_c_SA + 2 no_c_SA => h_c_SA + nadp_c_SA + 2 no3_c_SA  (int)

907. rsub_963
   nadph_c_SA + uacgam_c_SA + pep_c_SA => nadp_c_SA + pi_c_SA + uamr_c_SA  (int)

908. rsub_747
   atp_c_SA + thf_c_SA + for_c_SA => pi_c_SA + adp_c_SA + 10fthf_c_SA  (int)

909. rsub_777
   mqn7_c_SA + lac__L_c_SA => pyr_c_SA + mql7_c_SA  (int)

910. rsub_792
   lac__L_c_SA <=> lac__D_c_SA  (int)

911. rsub_912
   ru5p__D_c_SA <=> xu5p__D_c_SA  (int)

912. rsub_822
   utp_c_SA + mev__R_c_SA => h_c_SA + udp_c_SA + 5pmev_c_SA  (int)

913. rsub_940
   uri_c_SA + utp_c_SA => ump_c_SA + udp_c_SA  (int)

914. rsub_684
   pi_e_SA <=> Phosphate  (int)

915. rsub_666
   uri_c_SA + dttp_c_SA => ump_c_SA + dtdp_c_SA  (int)

916. rsub_956
   atp_c_SA + uri_c_SA => adp_c_SA + ump_c_SA  (int)

917. rsub_957
   uri_c_SA + gtp_c_SA => ump_c_SA + gdp_c_SA  (int)

918. rsub_693
   glc__D + pep_c_SA => pyr_c_SA + g6p_c_SA  (int)

919. rsub_525
   atp_c_SA + ala__D_c_SA + pg_MRSA_c_SA => amp_c_SA + ppi_c_SA + pg_MRSA_ala_c_SA  (int)

920. rsub_530
   ala__D_c_SA => ala__L_c_SA  (int)

921. rsub_966
   atp_c_SA + glu__D_c_SA + uama_c_SA => h_c_SA + pi_c_SA + adp_c_SA + uamag_c_SA  (int)

922. rsub_965
   atp_c_SA + lys__L_c_SA + uamag_c_SA => h_c_SA + pi_c_SA + adp_c_SA + uamagl_c_SA  (int)

923. rsub_607
   chor_c_SA => pphn_c_SA  (int)

924. rsub_655
   asp__L_e_SA <=> asp__L  (int)

925. rsub_457
   asp__L_e_PA <=> asp__L  (int)

926. rsub_557
   atp_c_SA + asn__L_c_SA + trnaasn_c_SA => amp_c_SA + ppi_c_SA + asntrna_c_SA  (int)

927. rsub_962
   uacgam_c_SA => uacmam_c_SA  (int)

928. rsub_520
   atp_c_SA + hco3_c_SA + air_c_SA => h_c_SA + pi_c_SA + adp_c_SA + 5aizc_c_SA  (int)

929. rsub_624
   3 ipdp_c_SA => 2 ppi_c_SA + frdp_c_SA  (int)

930. rsub_818
   atp_c_SA + mev__R_c_SA => adp_c_SA + 5pmev_c_SA  (int)

931. rsub_821
   gtp_c_SA + mev__R_c_SA => h_c_SA + gdp_c_SA + 5pmev_c_SA  (int)

932. rsub_705
   Urea CH4N2O <=> urea_c_SA  (int)

933. rsub_58
   fad_c_PA + glcn_e_PA => fadh2_c_PA + 2dhglcn_e_PA  (int)

934. rsub_229
   3hpaACP_c_PA => h2o_c_PA + thenedacp_c_PA  (int)

935. rsub_243
   ura_c_PA + prpp_c_PA => ppi_c_PA + ump_c_PA  (int)

936. rsub_373
   atp_c_PA + ump_c_PA => adp_c_PA + udp_c_PA  (int)

937. rsub_391
   atp_c_PA + udp_c_PA => adp_c_PA + utp_c_PA  (int)

938. rsub_402
   atp_c_PA + r5p_c_PA => amp_c_PA + prpp_c_PA  (int)

939. rsub_346
   o2_c_PA + dhor_S_c_PA => h2o2_c_PA + orot_c_PA  (int)

940. rsub_430
   atp_c_PA + gmp_c_PA => adp_c_PA + gdp_c_PA  (int)

941. rsub_252
   2 cit_e_PA => 2 cit_c_PA  (int)

942. rsub_444
   O2 <=> o2_c_PA  (int)

943. rsub_447
   fru_e_PA <=> fru  (int)

944. rsub_448
   glc__D => glc__D_e_PA  (int)

945. rsub_450
   fum_e_PA => fum  (int)

946. rsub_452
   gly_e_PA <=> gly  (int)

947. rsub_454
   ala__L_e_PA <=> ala__L  (int)

948. rsub_643
   ala__L => ala__L_e_SA  (int)

949. rsub_455
   arg__L_e_PA <=> arg__L  (int)

950. rsub_649
   arg__L_e_SA <=> arg__L  (int)

951. rsub_456
   asn__L_e_PA <=> asn__L  (int)

952. rsub_460
   ile__L_e_PA <=> ile__L  (int)

953. rsub_461
   leu__L_e_PA <=> leu__L  (int)

954. rsub_463
   mal__L_e_PA => mal__L  (int)

955. rsub_662
   mal__L => mal__L_e_SA  (int)

956. rsub_464
   pro__L_e_PA <=> pro__L  (int)

957. rsub_688
   pro__L => pro__L_e_SA  (int)

958. rsub_465
   thr__L_e_PA <=> thr__L  (int)

959. rsub_466
   tyr__L_e_PA <=> tyr__L  (int)

960. rsub_467
   val__L_e_PA <=> val__L  (int)

961. rsub_472
   ptrc_e_PA <=> ptrc  (int)

962. rsub_690
   ptrc_e_SA <=> ptrc  (int)

963. rsub_474
   succ_e_PA => succ  (int)

964. rsub_475
   urea_e_PA <=> Urea CH4N2O  (int)

965. rsub_576
   btn_e_SA => btn_c_SA  (int)

966. rsub_663
   cys__L => cys__L_e_SA  (int)

967. rsub_670
   fe2 => fe2_e_SA  (int)

968. rsub_677
   O2 => o2_c_SA  (int)

969. rsub_462
   lys__L_e_PA <=> lys__L  (int)

970. rsub_661
   lys__L <=> lys__L_c_SA  (int)

971. rsub_633
   sbzcoa_c_SA => coa_c_SA + dhna_c_SA  (int)

972. rsub_741
   pepd_w_SA => pepm_w_SA + 5 gly_c_SA  (int)

973. rsub_864
   2 pepm_w_SA => h_c_SA + pepd_w_SA + udcpdp_w_SA  (int)